Fatty acid activation in Corynebacterium aurimucosum 1237 CAUR
Subsystem of EMBL GEMs Corynebacterium aurimucosum 1237 CAUR, a genome-scale metabolic model of Corynebacterium aurimucosum 1237 CAUR. It holds 3 reactions and 4 genes.
The model file names no subsystems; reactions are grouped by the subsystem or pathway that their identifiers have in BiGG, VMH, KEGG or MetaCyc, so a group may be only a fragment of its pathway.

- ATP + Coenzyme A + Hexadecanoate (n-C16:0) => AMP + Palmitoyl-CoA (n-C16:0CoA) + Diphosphate in the cytosol. Fatty acid  CoA ligase  hexadecanoate (EC 6.2.1.3), encoded by WP_049358754.1 or WP_049358756.1 or WP_049358794.1 or WP_049361583.1.
- ATP + Coenzyme A + Hexadecenoate (n-C16:1) => AMP + Hexadecenoyl-CoA (n-C16:1CoA) + Diphosphate in the cytosol. Fatty acid  CoA ligase  hexadecenoate, encoded by WP_049358754.1 or WP_049358756.1 or WP_049358794.1.
- ATP + Coenzyme A + Octadecenoate (n-C18:1) => AMP + Octadecenoyl-CoA (n-C18:1CoA) + Diphosphate in the cytosol. Fatty acid  CoA ligase  octadecenoate, encoded by WP_049358754.1 or WP_049358756.1 or WP_049358794.1.